One subsystem of BiGGr 562_55235, a genome-scale metabolic model of Escherichia coli (genome 562.55235): 8 reactions and 2 genes.
The model file names no subsystems; reactions are grouped by the subsystem or pathway that their identifiers have in BiGG, VMH, KEGG or MetaCyc, so a group may be only a fragment of its pathway.

- ADP(3-) + (S)-NADPHX(4-) → adenosine 5'-monophosphate(2-) + hydron + NADPH(4-) + phosphate in the cytosol. NADPHX dehydratase, encoded by LEGNKFKD_03942.
- H2O + NADPH(4-) → (R)-NADPHX(4-) in the cytosol. NADPH hydratase, encoded by LEGNKFKD_01929.
- (R)-NADPHX(4-) ⇌ (S)-NADPHX(4-) in the cytosol. NADPHX epimerase, encoded by LEGNKFKD_03942.
- H2O + NADPH(4-) → (S)-NADPHX(4-) in the cytosol. NADPH hydratase, encoded by LEGNKFKD_01929.
- H2O + NADH(2-) → (R)-NADHX(2-) in the cytosol. NADH hydratase, encoded by LEGNKFKD_01929.
- (S)-NADHX(2-) ⇌ (R)-NADHX(2-) in the cytosol. NADHX epimerase, encoded by LEGNKFKD_03942.
- ADP(3-) + (S)-NADHX(2-) → adenosine 5'-monophosphate(2-) + hydron + NADH(2-) + phosphate in the cytosol. NADHX dehydratase, encoded by LEGNKFKD_03942.
- H2O + NADH(2-) → (S)-NADHX(2-) in the cytosol. NADH hydratase, encoded by LEGNKFKD_01929.

Genes: LEGNKFKD_03942, LEGNKFKD_01929

Subsystem: Metabolite Repair